264.27 (emmamglass/PATHGENN): fatty acid beta-oxidation II (peroxisome)
Organism: Francisella tularensis subsp. novicida
3 reactions and 1 gene.
The model file names no subsystems; reactions are grouped by the subsystem or pathway that their identifiers have in BiGG, VMH, KEGG or MetaCyc, so a group may be only a fragment of its pathway.
The model names genes by KEGG entries, such as ftn:FTN_1437. These are probably homologs, not this organism's own genes.

- Myristoyl-CoA + O2 => H2O2 + (2E)-Tetradecenoyl-CoA in the cytosol. Acyl-Coa Oxidase (EC 1.3.3.6), encoded by ftn:FTN_1437.
- Palmitoyl-CoA + O2 => H2O2 + (2E)-Hexadecenoyl-CoA in the cytosol. Acyl-Coa Oxidase (EC 1.3.3.6), encoded by ftn:FTN_1437.
- Hexanoyl-CoA + O2 => H2O2 + (2E)-Hexenoyl-CoA in the cytosol. Acyl-Coa Oxidase (EC 1.3.3.6), encoded by ftn:FTN_1437.